Thiamine metabolism in Salmonella enterica subsp enterica serovar Enteritidis str CDC 2010K 1729
Subsystem of AGORA2 Salmonella enterica subsp enterica serovar Enteritidis str CDC 2010K 1729, a genome-scale metabolic model of Salmonella enterica subsp enterica serovar Enteritidis str CDC 2010K 1729, version 2.01. It holds 13 reactions and 14 genes.

1. 4-amino-5-hydroxymethyl-2-methylpyrimidine synthetase (AHMMPS)
   5-amino-1-(5-phospho-D-ribosyl)imidazole + Water → 4-Amino-5-hydroxymethyl-2-methylpyrimidine + glycolaldehyde + 0.5 O2 + hydrogenphosphate  (cytosol)
   Genes: SEEE1729_RS39030

2. hydroxymethylpyrimidine kinase (ATP) (HMPK1), EC 2.7.1.49
   4-Amino-5-hydroxymethyl-2-methylpyrimidine + ATP → 4-Amino-2-methyl-5-phosphomethylpyrimidine + ADP + proton  (cytosol)
   Genes: SEEE1729_RS38440

3. phosphomethylpyrimidine kinase (PMPK), EC 2.7.4.7
   4-Amino-2-methyl-5-phosphomethylpyrimidine + ATP → 2-Methyl-4-amino-5-hydroxymethylpyrimidine diphosphate + ADP  (cytosol)
   Genes: 885383.3.3044_18.peg

4. thiamine-phosphate diphosphorylase (TMPPP), EC 2.5.1.3
   2-Methyl-4-amino-5-hydroxymethylpyrimidine diphosphate + 4-Methyl-5-(2-phosphoethyl)-thiazole + proton → Diphosphate + Thiamin monophosphate  (cytosol)
   Genes: SEEE1729_RS39025

5. thiamine-phosphate kinase (TMPK), EC 2.7.4.16
   ATP + Thiamin monophosphate → ADP + Thiamine diphosphate  (cytosol)
   Genes: SEEE1729_RS29025

6. Thiamine-phosphate diphosphorylase (TMPPP_1)
   2-Methyl-4-amino-5-hydroxymethylpyrimidine diphosphate + 4-Methyl-5-[2-(phosphonooxy)ethyl]-1,3-thiazole-2-carboxylate + 2 proton ⇌ Carbon dioxide + Diphosphate + Thiamin monophosphate  (cytosol)
   Genes: 885383.3.3173_5.peg

7. 4-amino-2-methyl-5-phosphomethylpyrimidine synthetase (AMPMS2)
   5-amino-1-(5-phospho-D-ribosyl)imidazole + Water + Nicotinamide adenine dinucleotide → 4-Amino-2-methyl-5-phosphomethylpyrimidine + 2 Formate + 3 proton + Nicotinamide adenine dinucleotide - reduced  (cytosol)

8. 4-amino-2-methyl-5-phosphomethylpyrimidine synthetase (AMPMS3)
   5-amino-1-(5-phospho-D-ribosyl)imidazole + S-Adenosyl-L-methionine → 4-Amino-2-methyl-5-phosphomethylpyrimidine + carbon monoxide + 5-Deoxyadenosine + Formate + 2 proton + L-methionine  (cytosol)
   Genes: 885383.3.3174_16.peg

9. hydroxyethylthiazole kinase (HETZK), EC 2.7.1.50
   4-Methyl-5-(2-hydroxyethyl)-thiazole + ATP → 4-Methyl-5-(2-phosphoethyl)-thiazole + ADP + proton  (cytosol)
   Genes: SEEE1729_RS38445

10. tRNA uracil 4-sulfurtransferase (THII)
   Adenylyl-[ThiS protein] + S-sulfanylcysteine-[IscS protein] + Nicotinamide adenine dinucleotide phosphate - reduced ⇌ AMP + HS-[IscS protein] + Nicotinamide adenine dinucleotide phosphate + Thiocarboxy-[ThiS protein]  (cytosol)
   Genes: 885383.3.1017_21.peg

11. Thiazole synthase (DXYTST)
   1-deoxy-D-xylulose 5-phosphate + Iminoglycine + Thiocarboxy-[ThiS protein] ⇌ 2-[(2R,5Z)-2-Carboxy-4-methylthiazol-5(2H)-ylidene]ethyl phosphate + 2 Water + proton + [ThiS protein]  (cytosol)
   Genes: 885383.3.3170.peg

12. thiazole phosphate synthesis (THZPSN)
   ATP + L-cysteine + 1-deoxy-D-xylulose 5-phosphate + L-tyrosine → 4-Hydroxy-benzyl alcohol + 4-Methyl-5-(2-phosphoethyl)-thiazole + L-alanine + AMP + Carbon dioxide + Water + proton + Diphosphate  (cytosol)
   Genes: SEEE1729_RS39020 and unknown gene and SEEE1729_RS39010 and unknown gene and SEEE1729_RS39015 and unknown gene

13. thiamine kinase (TMK), EC 2.7.1.89
   ATP + Thiamin → ADP + proton + Thiamin monophosphate  (cytosol)
   Genes: SEEE1729_RS37180

Genes: SEEE1729_RS39030, 885383.3.3174_16.peg, 885383.3.3170.peg, SEEE1729_RS38445, SEEE1729_RS38440, 885383.3.3044_18.peg, 885383.3.1017_21.peg, SEEE1729_RS39020, SEEE1729_RS39010, SEEE1729_RS39015, SEEE1729_RS37180, SEEE1729_RS29025, SEEE1729_RS39025, 885383.3.3173_5.peg